Pyruvate metabolism in Streptococcus mutans N29
Subsystem of AGORA2 Streptococcus mutans N29, a genome-scale metabolic model of Streptococcus mutans N29, version 2.01. It holds 16 reactions and 27 genes.

- Acetate + ATP <=> Acetyl phosphate + ADP in the cytosol. acetate kinase (EC 2.7.2.1), encoded by SMU56_RS00635 or SMU56_RS02890 or WP_002281681.1 or WP_002274189.1. MetaNetX MNXR390.
- Acetyl-CoA + hydrogenphosphate <=> Acetyl phosphate + Coenzyme A in the cytosol. phosphotransacetylase (EC 2.3.1.8), encoded by WP_002265025.1 or SMU56_RS03795. MetaNetX MNXR4502.
- (R)-Acetoin + Nicotinamide adenine dinucleotide => Diacetyl + proton + Nicotinamide adenine dinucleotide - reduced in the cytosol. acetoin dehydrogenase (EC 1.1.1.5), encoded by SMU56_RS09120. MetaNetX MNXR15024.
- (R)-Acetoin <=> (S)-Acetoin in the cytosol. (R)-Acetoin racemase, encoded by rpe [WP_002265775.1] or SMU56_RS02260.
- D-Glyceraldehyde + proton + Nicotinamide adenine dinucleotide - reduced <=> Glycerol + Nicotinamide adenine dinucleotide in the cytosol. alcohol dehydrogenase (glycerol) (EC 1.1.1.1), encoded by SMU56_RS00310 or SMU56_RS03520. MetaNetX MNXR68334.
- L-lactate => Acetaldehyde + Formate in the cytosol. S lactate acetaldehyde lyase formate forming, encoded by SMU56_RS05750.
- Acetaldehyde + Coenzyme A + Nicotinamide adenine dinucleotide <=> Acetyl-CoA + proton + Nicotinamide adenine dinucleotide - reduced in the cytosol. acetaldehyde dehydrogenase (acetylating) (EC 1.2.1.10), encoded by SMU56_RS03520. MetaNetX MNXR353.
- Acetyl-CoA + Carboxybiotin-carboxyl-carrier protein => Holocarboxylase (biotin covalent bound to Lys residue of apoC) + Malonyl-CoA in the cytosol. Acetyl-CoA:carbon-dioxide ligase (ADP-forming) (EC 6.4.1.2), encoded by SMU56_RS08570 and SMU56_RS08565. MetaNetX MNXR48676.
- 2 Ferricytochrome c + L-lactate => 2 Ferrocytochrome C + 2 proton + Pyruvate in the cytosol. L-Lactate dehydrogenase, irreversible, encoded by SMU56_RS05710 or I6L88_RS03870 [WP_002262228.1].
- 2-Oxobutanoate + proton + Pyruvate => (S)-2-Aceto-2-hydroxybutanoate + Carbon dioxide in the cytosol. 2-aceto-2-hydroxybutanoate synthase (EC 2.2.1.6), encoded by WP_002280701.1. MetaNetX MNXR76182.
- Coenzyme A + Pyruvate => Acetyl-CoA + Formate in the cytosol. pyruvate formate lyase (EC 2.3.1.54), encoded by (SMU56_RS06480 or SMU56_RS03100) or (SMU56_RS06490 or SMU56_RS08375 or WP_002281212.1). MetaNetX MNXR4175.
- L-lactate + Ubiquinone-8 => Pyruvate + Ubiquinol-8 in the cytosol. L-Lactate dehydrogenase (ubiquinone) (EC 1.1.2.3), encoded by SMU56_RS05710 or I6L88_RS03870 [WP_002262228.1]. MetaNetX MNXR55668.
- L-lactate + Menaquinone 8 => Menaquinol 8 + Pyruvate in the cytosol. L-Lactate dehydrogenase (menaquinone) (EC 1.1.2.3), encoded by SMU56_RS05710 or I6L88_RS03870 [WP_002262228.1]. MetaNetX MNXR69304.
- proton + Oxaloacetate + hydrogenphosphate <=> Carbon dioxide + Water + Phosphoenolpyruvate in the cytosol. phosphoenolpyruvate carboxylase, reversible (EC 4.1.1.31), encoded by WP_002281351.1 or SMU56_RS04860. MetaNetX MNXR4381.
- Water + (R)-S-lactoylglutathionate(1-) => Reduced glutathione + proton + D-lactate in the cytosol. Hydroxyacylglutathione Hydrolase (EC 3.1.2.6), encoded by SMU56_RS09125. Rhea 25248; KEGG R01736; MetaNetX MNXR100353.
- Reduced glutathione + methylglyoxal => (R)-S-lactoylglutathionate(1-) in the cytosol. Lactoylglutathione Lyase (EC 4.4.1.5), encoded by WP_002281547.1 or SMU56_RS02465. Rhea 19072; KEGG R02530; MetaNetX MNXR100355.